AGORA2 Escherichia coli DEC3D: Glyoxylate and dicarboxylate metabolism
Organism: Escherichia coli DEC3D
16 reactions and 36 genes.

1. 2-Hydroxy-3-oxoadipate glyoxylate-lyase (carboxylating)
   2-Hydroxy-3-oxoadipate + Carbon dioxide <=> 2-Oxoglutarate + glyoxylate + proton  (cytosol)
   Genes: BC43_RS10865

2. glyoxalate carboligase, EC 4.1.1.47
   2 glyoxylate + proton => 2-Hydroxy-3-oxopropanoate + Carbon dioxide  (cytosol)
   Genes: WP_001096881.1 or BC43_RS21910

3. hydroxypyruvate isomerase, EC 5.3.1.22
   3-hydroxypyruvate <=> 2-Hydroxy-3-oxopropanoate  (cytosol)
   Genes: WP_000943581.1 or BC43_RS21905

4. tartronate semialdehyde reductase irreversible
   2-Hydroxy-3-oxopropanoate + proton + Nicotinamide adenine dinucleotide - reduced => D-glycerate + Nicotinamide adenine dinucleotide  (cytosol)
   Genes: (WP_001303675.1 or BC43_RS21900 or BC43_RS06830 or WP_000765822.1) or (WP_001303675.1 or BC43_RS21900 or WP_000765822.1 or BC43_RS06830)

5. Glycerate Kinase, EC 2.7.1.165, 2.7.1.31
   ATP + D-glycerate => D-Glycerate 2-phosphate + ADP + proton  (cytosol)
   Genes: WP_001302086.1 or BC43_RS14800 or BC43_RS10175

6. tartronate semialdehyde reductase, NADP, EC 1.1.1.60
   2-Hydroxy-3-oxopropanoate + proton + Nicotinamide adenine dinucleotide phosphate - reduced <=> D-glycerate + Nicotinamide adenine dinucleotide phosphate  (cytosol)
   Genes: (BC43_RS21900 or WP_001303675.1 or WP_000765822.1 or BC43_RS06830) or (BC43_RS06830 or WP_000765822.1 or BC43_RS21900 or WP_001303675.1)

7. Glyoxylate Oxidase
   glyoxylate + Water + Nicotinamide adenine dinucleotide => 2 proton + Nicotinamide adenine dinucleotide - reduced + oxalate(2-)  (cytosol)
   Genes: WP_000115947.1 or WP_001075665.1 or WP_000048659.1 or WP_001301920.1

8. Glyoxylate synthase, reversible, EC 2.3.3.9
   Coenzyme A + proton + L-malate <=> Acetyl-CoA + glyoxylate + Water  (cytosol)
   Genes: 868146.3.4929_44.peg

9. Formate Dehydrogenase, EC 1.2.1.2
   Formate + Nicotinamide adenine dinucleotide => Carbon dioxide + Nicotinamide adenine dinucleotide - reduced  (cytosol)
   Genes: BC43_RS16340 or (BC43_RS16330 or BC43_RS16325) or BC43_RS16335 or BC43_RS16455 or (BC43_RS03250 or BC43_RS03245) or BC43_RS03260 or BC43_RS03255 or BC43_RS03240

10. Glycolaldehyde dehydrogenase, EC 1.2.1.21
   glycolaldehyde + Water + Nicotinamide adenine dinucleotide <=> glycolate + 2 proton + Nicotinamide adenine dinucleotide - reduced  (cytosol)
   Genes: BC43_RS16070

11. lacaldehyde reductase (S-propane-1,2-diol forming), EC 1.1.1.77
   proton + (S)-lactaldehyde + Nicotinamide adenine dinucleotide - reduced <=> (S)-propane-1,2-diol + Nicotinamide adenine dinucleotide  (cytosol)
   Genes: (WP_000013588.1 or BC43_RS08450) or (BC43_RS08450 or WP_000013588.1)

12. Phosphoglycolate Phosphatase, EC 3.1.3.18
   2-phosphonatoglycolate(3-) + Water => glycolate + hydrogenphosphate  (cytosol)
   Genes: WP_000032691.1 or BC43_RS05615

13. (R,R)-tartrate carboxy-lyase (D-glycerate-forming), irreversible
   proton + L-tartrate => Carbon dioxide + D-glycerate  (cytosol)
   Genes: BC43_RS14000 and BC43_RS14000

14. L(+)-tartrate dehydratase, EC 4.2.1.32
   L-tartrate => Water + Oxaloacetate  (cytosol)
   Genes: BC43_RS07125 or BC43_RS07130

15. tartrate dehydrogenase, EC 1.1.1.93
   Nicotinamide adenine dinucleotide + L-tartrate <=> proton + Nicotinamide adenine dinucleotide - reduced + Oxaloglycolate  (cytosol)
   Genes: (BC43_RS14000 and BC43_RS14000) or (BC43_RS14000 or WP_000978495.1)

16. meso-Tartaric acid:NAD+ oxidoreductase, EC 1.1.1.93
   Nicotinamide adenine dinucleotide + meso-Tartrate <=> proton + Nicotinamide adenine dinucleotide - reduced + Oxaloglycolate  (cytosol)
   Genes: (BC43_RS14000 and BC43_RS14000) or (WP_000978495.1 or BC43_RS14000)